Branched-Chain Amino Acid Biosynthesis in Staphylococcus aureus subsp. aureus str. Newman
Subsystem of Staphylococcus_aureus_subsp._aureus_str._Newman_SEED_model (yw595/SEED), a genome-scale metabolic model of Staphylococcus aureus subsp. aureus str. Newman. It holds 13 reactions and 9 genes.

- L-Threonine => NH3 + 2-Oxobutyrate in the cytosol. L-threonine ammonia-lyase (EC 4.3.1.19), encoded by peg.1915.
- 2-Oxobutyrate + 2-Hydroxyethyl-ThPP <=> TPP + 2-Aceto-2-hydroxybutanoate in the cytosol. (S)-2-Aceto-2-hydroxybutanoate pyruvate-lyase (carboxylating) (EC 2.2.1.6), encoded by peg.1908 and peg.1908 and peg.1909.
- TPP + ALCTT <=> Pyruvate + 2-Hydroxyethyl-ThPP in the cytosol. 2-Acetolactate pyruvate-lyase (carboxylating) (EC 2.2.1.6), encoded by peg.1908 and peg.1908 and peg.1909.
- 2-Aceto-2-hydroxybutanoate <=> (R)-3-Hydroxy-3-methyl-2-oxopentanoate in the cytosol. (S)-2-Aceto-2-hydroxybutanoate:NADP+ oxidoreductase (isomerizing) (EC 1.1.1.86), encoded by peg.1910.
- NADP + 2,3-Dihydroxy-3-methylvalerate <=> NADPH + H+ + (R)-3-Hydroxy-3-methyl-2-oxopentanoate in the cytosol. (R)-2,3-Dihydroxy-3-methylpentanoate:NADP+ oxidoreductase (EC 1.1.1.86), encoded by peg.1910.
- NADP + 2,3-Dihydroxy-isovalerate <=> NADPH + H+ + 2-Oxo-3-hydroxyisovalerate in the cytosol. (R)-2,3-Dihydroxy-3-methylbutanoate:NADP+ oxidoreductase (EC 1.1.1.86), encoded by peg.1910.
- ALCTT <=> 2-Oxo-3-hydroxyisovalerate in the cytosol. 2-Acetolactate methylmutase (EC 5.4.99.3), encoded by peg.1910.
- 2,3-Dihydroxy-isovalerate => H2O + 3-Methyl-2-oxobutanoate in the cytosol. 2,3-Dihydroxy-3-methylbutanoate hydro-lyase (EC 4.2.1.9), encoded by peg.1907.
- H2O + Acetyl-CoA + 3-Methyl-2-oxobutanoate => CoA + H+ + 2-Isopropylmalate in the cytosol. 3-Carboxy-3-hydroxy-4-methylpentanoate 3-methyl-2-oxobutanoate-lyase (EC 4.1.3.12), encoded by peg.1911.
- 2-Isopropylmalate <=> H2O + 2-Isopropylmaleate in the cytosol. 2-Isopropylmalate hydro-lyase (EC 4.2.1.33), encoded by peg.1913.
- 3-Isopropylmalate <=> H2O + 2-Isopropylmaleate in the cytosol. 3-Isopropylmalate hydro-lyase (EC 4.2.1.33), encoded by peg.1913 and peg.1914 and peg.1913.
- 2,3-Dihydroxy-3-methylvalerate => H2O + 3MOP in the cytosol. (R)-2,3-Dihydroxy-3-methylpentanoate hydro-lyase (EC 4.2.1.9), encoded by peg.1907.
- NAD + 3-Isopropylmalate <=> NADH + H+ + 2-isopropyl-3-oxosuccinate in the cytosol. 3-Isopropylmalate:NAD+ oxidoreductase (EC 1.1.1.85), encoded by peg.1912.

Genes: peg.1913, peg.1911, peg.1910, peg.1915, peg.1907, peg.1908, peg.1909, peg.1912, peg.1914